model (MSBIDynamics/HMPV-Host-VBOF): Phenylalanine metabolism
Organism: Homo sapiens
4 reactions and 9 genes.
The model file names no subsystems; reactions are grouped by the subsystem or pathway that their identifiers have in BiGG, VMH, KEGG or MetaCyc, so a group may be only a fragment of its pathway.

reaction | equation | compartment | EC | gene rule | PMID
L-Phenylalanine carboxy-lyase | H+ + L-Phenylalanine -> CO2 + Phenethylamine | cytosol | 4.1.1.53, 4.1.1.28 | DDC | -
Phenethylamine oxidase | H2O + O2 + Phenethylamine -> Hydrogen peroxide + Ammonium + Phenylacetaldehyde | cytosol | 1.4.3.4, 1.4.3.22, 1.4.3.21, 1.4.3.6 | AOC2 or MAOB or MAOA or AOC1 or AOC2 | -
Aldehyde dehydrogenase (phenylacetaldehyde, NADP) | H2O + NADP+ + Phenylacetaldehyde -> 2 H+ + NADPH + Phenylacetic acid | cytosol | 1.2.1.19, 1.2.1.5 | ALDH3B1 or ALDH3B2 or ALDH3A1 or ALDH1A3 | -
Phenylacetyl-CoA:L-glutamine alpha-N-phenylacetyltransferase | L-Glutamine + Phenylacetyl-CoA -> CoA + Alpha-N-Phenylacetyl-L-glutamine | cytosol | 2.3.1.14 | - | -